Biotin metabolism - Helicobacter pylori UM037
KEGG pathway hpyi00780
Organism: Helicobacter pylori UM037 (Prokaryotes > Bacteria > Campylobacterota > Helicobacter)
Genes are placed on KEGG's reference pathway by orthology. The organism may not use every step.
Class: Metabolism > Metabolism of cofactors and vitamins

Biotin biosynthesis, pimeloyl-ACP/CoA => biotin (module M00123, complete in this genome):
1. Pimeloyl-[acyl-carrier protein] => 8-Amino-7-oxononanoate. Pimeloyl-[acyl-carrier protein] + L-Alanine <=> 8-Amino-7-oxononanoate + Acyl-carrier protein + CO2 (R10124, EC 2.3.1.47). Catalysed by 8-amino-7-oxononanoate synthase: K750_05275.
2. New starting compound: Pimeloyl-CoA => 8-Amino-7-oxononanoate. Pimeloyl-CoA + L-Alanine <=> 8-Amino-7-oxononanoate + CoA + CO2 (R03210, EC 2.3.1.47). Catalysed by 8-amino-7-oxononanoate synthase: K750_05275.
3. 8-Amino-7-oxononanoate => 7,8-Diaminononanoate. S-Adenosyl-L-methionine + 8-Amino-7-oxononanoate <=> S-Adenosyl-4-methylthio-2-oxobutanoate + 7,8-Diaminononanoate (R03231, EC 2.6.1.62). Catalysed by adenosylmethionine---8-amino-7-oxononanoate aminotransferase: K750_06685.
4. 7,8-Diaminononanoate => Dethiobiotin. ATP + 7,8-Diaminononanoate + CO2 <=> ADP + Orthophosphate + Dethiobiotin (R03182, EC 6.3.3.3). Catalysed by dethiobiotin synthetase: K750_00040.
5. Dethiobiotin => Biotin. Dethiobiotin + Sulfur donor + 2 S-Adenosyl-L-methionine + 2 e- + 2 H+ <=> Biotin + 2 L-Methionine + 2 5'-Deoxyadenosine (R01078, EC 2.8.1.6). Catalysed by biotin synthase: K750_01480.

Pimeloyl-ACP biosynthesis, BioC-BioH pathway, malonyl-ACP => pimeloyl-ACP (module M00572, partly present):
1. Malonyl-[acyl-carrier protein] => Malonyl-[acp] methyl ester. S-Adenosyl-L-methionine + Malonyl-[acyl-carrier protein] <=> S-Adenosyl-L-homocysteine + Malonyl-[acp] methyl ester (R09543, EC 2.1.1.197). Catalysed by malonyl-CoA O-methyltransferase: K750_02170.
2. Malonyl-[acp] methyl ester => 3-Ketoglutaryl-[acp] methyl ester. Malonyl-[acp] methyl ester + Malonyl-[acyl-carrier protein] <=> 3-Ketoglutaryl-[acp] methyl ester + CO2 + Acyl-carrier protein (R10115, EC 2.3.1.179). Catalysed by 3-oxoacyl-[acyl-carrier-protein] synthase II: K750_05070.
3. 3-Ketoglutaryl-[acp] methyl ester => 3-Hydroxyglutaryl-[acp] methyl ester. 3-Ketoglutaryl-[acp] methyl ester + NADPH + H+ <=> 3-Hydroxyglutaryl-[acp] methyl ester + NADP+ (R10116, EC 1.1.1.100). Catalysed by 3-oxoacyl-[acyl-carrier protein] reductase: K750_05085.
4. 3-Hydroxyglutaryl-[acp] methyl ester => Enoylglutaryl-[acp] methyl ester. 3-Hydroxyglutaryl-[acp] methyl ester <=> Enoylglutaryl-[acp] methyl ester + H2O (R10117, EC 4.2.1.59). Catalysed by 3-hydroxyacyl-[acyl-carrier-protein] dehydratase: K750_01535.
5. Enoylglutaryl-[acp] methyl ester => Glutaryl-[acp] methyl ester. Enoylglutaryl-[acp] methyl ester + NADPH + H+ <=> Glutaryl-[acp] methyl ester + NADP+ (R10118, EC 1.3.1.10). Catalysed by enoyl-[acyl-carrier protein] reductase I: K750_07580.
6. Glutaryl-[acp] methyl ester => 3-Ketopimeloyl-[acp] methyl ester. Glutaryl-[acp] methyl ester + Malonyl-[acyl-carrier protein] <=> 3-Ketopimeloyl-[acp] methyl ester + CO2 + Acyl-carrier protein (R10119, EC 2.3.1.179). Catalysed by 3-oxoacyl-[acyl-carrier-protein] synthase II: K750_05070.
7. 3-Ketopimeloyl-[acp] methyl ester => 3-Hydroxypimeloyl-[acp] methyl ester. 3-Ketopimeloyl-[acp] methyl ester + NADPH + H+ <=> 3-Hydroxypimeloyl-[acp] methyl ester + NADP+ (R10120, EC 1.1.1.100). Catalysed by 3-oxoacyl-[acyl-carrier protein] reductase: K750_05085.
8. 3-Hydroxypimeloyl-[acp] methyl ester => Enoylpimeloyl-[acp] methyl ester. 3-Hydroxypimeloyl-[acp] methyl ester <=> Enoylpimeloyl-[acp] methyl ester + H2O (R10121, EC 4.2.1.59). Catalysed by 3-hydroxyacyl-[acyl-carrier-protein] dehydratase: K750_01535.
9. Enoylpimeloyl-[acp] methyl ester => Pimeloyl-[acyl-carrier protein] methyl ester. Enoylpimeloyl-[acp] methyl ester + NADPH + H+ <=> Pimeloyl-[acyl-carrier protein] methyl ester + NADP+ (R10122, EC 1.3.1.10). Catalysed by enoyl-[acyl-carrier protein] reductase I: K750_07580.
10. Pimeloyl-[acyl-carrier protein] methyl ester => Pimeloyl-[acyl-carrier protein]. Reaction R09725. No gene is listed for this step.

Further reactions:
- 8-Amino-7-(carboxyamino)nonanoate => Dethiobiotin. 8-Amino-7-(carboxyamino)nonanoate + ATP <=> Dethiobiotin + ADP + Orthophosphate (R12934, EC 6.3.3.3). Catalysed by dethiobiotin synthetase: K750_00040.
- Biotin => Biotinyl-5'-AMP. ATP + Biotin <=> Diphosphate + Biotinyl-5'-AMP (R01074, EC 6.3.4.15). Catalysed by BirA family transcriptional regulator, biotin operon repressor / biotin---[acetyl-CoA-carboxylase] ligase: K750_02745.
- Biotinyl-5'-AMP => Holo-[carboxylase]. Biotinyl-5'-AMP + Apo-[carboxylase] <=> AMP + Holo-[carboxylase] (R05145, EC 6.3.4.15). Catalysed by BirA family transcriptional regulator, biotin operon repressor / biotin---[acetyl-CoA-carboxylase] ligase: K750_02745.

Modules complete in this genome:
- Biotin biosynthesis, pimeloyl-ACP/CoA => biotin (M00123)
